gallate degradation I in an organism or community that the file does not name
Subsystem of SGB_006 (petemeng/metagenomics-best-practices), a genome-scale metabolic model of an organism or community that the file does not name. It holds 3 reactions and 2 genes.

- Parapyruvate ⇌ 2 Pyruvate in the cytosol. 4-hydroxy-4-methyl-2-oxoglutarate pyruvate-lyase (pyruvate-forming) (EC 4.1.3.17), encoded by SGB_006__k141_14946_10 or SGB_006__k141_33522_3.
- 4-Carboxy-4-hydroxy-2-oxoadipate ⇌ Pyruvate + Oxaloacetate in the cytosol. 4-carboxy-4-hydroxy-2-oxoadipate oxaloacetate-lyase (pyruvate-forming) (EC 4.1.3.17), encoded by SGB_006__k141_14946_10 or SGB_006__k141_33522_3.
- 4-oxalcitromalate ⇌ Pyruvate + Oxaloacetate in the cytosol. 4-oxalcitromalate aldolase (EC 4.1.3.17), encoded by SGB_006__k141_14946_10 or SGB_006__k141_33522_3.